SRR9275264.asm1 (Gibbons-Lab/2021_microbiome_course_data): Galactose metabolism
Organism: an organism or community that the file does not name
3 reactions and 2 genes.
The model file names no subsystems; reactions are grouped by the subsystem or pathway that their identifiers have in BiGG, VMH, KEGG or MetaCyc, so a group may be only a fragment of its pathway.

reaction | equation | compartment | EC | gene rule | PMID
Galactose-6-phosphate isomerase | D-Galactose 6-phosphate <-> D-Tagatose 6-phosphate | cytosol | - | - | -
Galactose 1 phosphate uridylyltransferase | Alpha-D-Galactose 1-phosphate + H+ + UTP <-> Diphosphate + UDPgalactose | cytosol | 2.7.7.10, 2.7.7.64 | k141_13_6 | -
Raffinose galactohydrolase | H2O + Raffinose -> D-Galactose + Sucrose | cytosol | 3.2.1.22 | k141_2_9 | -

Genes: k141_13_6, k141_2_9